One subsystem of Enterobacter-Hormaechei (paromita98/RECONSTRUCTION-OF-GENOME-SCALE-METABOLIC-MODEL), a genome-scale metabolic model of Enterobacter hormaechei: 4 reactions.

1. rxn04646, EC 1.14.12.26
   H+ + O2 + NADH + Trichlorobenzene A => NAD + 3,4,6-Trichloro-cis-1,2-dihydroxycyclohexa-3,5-diene  (cytosol)
   KEGG R06831; MetaNetX MNXR110576

2. rxn04671, EC 1.14.12.26
   H+ + O2 + NADH + Chlorobenzene => NAD + 3-Chloro-cis-1,2-dihydroxycyclohexa-3,5-diene  (cytosol)
   KEGG R06856; MetaNetX MNXR110595

3. RXN-9853, EC 1.14.12.26
   H+ + O2 + NADH + 1,3-Dichlorobenzene => NAD + (1R,2S)-3,5-dichlorocyclohexa-3,5-diene-1,2-diol  (cytosol)

4. RXN-9878, EC 1.14.12.26
   H+ + O2 + NADH + o-Dichlorobenzene => NAD + (1R,2S)-3,4-dichlorocyclohexa-3,5-diene-1,2-diol  (cytosol)

Subsystem: 2,5-dichlorotoluene degradation